siroheme biosynthesis in an organism or community that the file does not name
Subsystem of HS (PaulineGHG/aucomana), a genome-scale metabolic model of an organism or community that the file does not name. It holds 4 reactions and 3 genes.

1. siroheme synthase
   S-adenosyl-L-methionine + uroporphyrinogen-III -> H+ + S-adenosyl-L-homocysteine + precorrin-1  (cytosol)
   Genes: (CP000802_1_3566) or (CP000802_1_4024) or (CP000802_1_1869)

2. siroheme synthase
   S-adenosyl-L-methionine + precorrin-1 -> S-adenosyl-L-homocysteine + precorrin-2  (cytosol)
   Genes: (CP000802_1_4024) or (CP000802_1_1869) or (CP000802_1_3566)

3. siroheme synthase
   NAD+ + precorrin-2 -> 2 H+ + sirohydrochlorin + NADH  (cytosol)
   Genes: CP000802_1_3566

4. siroheme synthase
   sirohydrochlorin + Fe2+ -> 2 H+ + siroheme  (cytosol)
   Genes: CP000802_1_3566